AGORA2 Clostridium sp D5: Glycine, serine, alanine, and threonine metabolism
Organism: Clostridium sp D5
14 reactions and 26 genes.

reaction | equation | compartment | EC | gene rule | PMID
aspartate kinase, irreversible | L-aspartate + ATP → 4-Phospho-L-aspartate + ADP | cytosol | - | HMPREF0240_RS14960 or HMPREF0240_RS19000 | -
aspartate-semialdehyde dehydrogenase | L-Aspartate 4-semialdehyde + NADP+ + phosphate ⇌ 4-Phospho-L-aspartate + H+ + NADPH | cytosol | 1.2.1.11 | HMPREF0240_RS07370 | -
Choline sulfate sulfohydrolase | Choline sulfate + H2O → Choline + H+ + sulfate | cytosol | 3.1.6.6 | HMPREF0240_RS09155 or HMPREF0240_RS16415 or HMPREF0240_RS12135 or HMPREF0240_RS12255 or HMPREF0240_RS12260 | -
choline dehydrogenase | Choline + NAD+ → betaine aldehyde + H+ + NADH | cytosol | 1.1.1.-, 1.1.1.1 | HMPREF0240_RS17115 | -
Glycine Hydroxymethyltransferase, Reversible | L-serine + 5,6,7,8-Tetrahydrofolate ⇌ Glycine + H2O + 5,10-Methylenetetrahydrofolate | cytosol | 2.1.2.1 | HMPREF0240_RS13745 | -
glycine C-acetyltransferase | Acetyl-CoA + Glycine ⇌ L-2-amino-3-oxobutanoic acid + CoA | cytosol | 2.3.1.29 | HMPREF0240_RS05075 | -
Threonine Aldolase | L-threonine ⇌ Acetaldehyde + Glycine | cytosol | 4.1.2.5 | HMPREF0240_RS08165 | -
homoserine dehydrogenase (NADH) | L-homoserine + NAD+ ⇌ L-Aspartate 4-semialdehyde + H+ + NADH | cytosol | 1.1.1.3 | HMPREF0240_RS18990 or HMPREF0240_RS05370 | -
homoserine dehydrogenase (NADPH) | L-homoserine + NADP+ ⇌ L-Aspartate 4-semialdehyde + H+ + NADPH | cytosol | 1.1.1.3 | HMPREF0240_RS18990 or HMPREF0240_RS05370 | -
3-Phospho-D-glycerateNAD+ 2-oxidoreductase | 3-Phospho-D-glycerate + NAD+ ⇌ 3-phosphonatooxypyruvate(3-) + H+ + NADH | cytosol | 1.1.1.95 | HMPREF0240_RS03795 or HMPREF0240_RS14405 or HMPREF0240_RS20670 or HMPREF0240_RS04395 | -
Phosphoserine Transaminase | 3-phosphonatooxypyruvate(3-) + L-glutamate → 2-Oxoglutarate + O-Phospho-L-serine | cytosol | 2.6.1.52 | HMPREF0240_RS14400 | -
Threonine Synthase | H2O + O-phosphonato-L-homoserine(2-) → phosphate + L-threonine | cytosol | 4.2.3.1 | HMPREF0240_RS07410 or HMPREF0240_RS20620 | -
L-threonine dehydrogenase | NAD+ + L-threonine → L-2-amino-3-oxobutanoic acid + H+ + NADH | cytosol | 1.1.1.103 | HMPREF0240_RS12975 or HMPREF0240_RS19735 or HMPREF0240_RS05070 | -
L-Threonine Deaminase | L-threonine → 2-Oxobutanoate + Ammonium | cytosol | 4.3.1.19 | HMPREF0240_RS20815 or HMPREF0240_RS10725 | -

Genes: HMPREF0240_RS07370, HMPREF0240_RS14960, HMPREF0240_RS19000, HMPREF0240_RS17115, HMPREF0240_RS09155, HMPREF0240_RS16415, HMPREF0240_RS12135, HMPREF0240_RS12255, HMPREF0240_RS12260, HMPREF0240_RS13745, HMPREF0240_RS05075, HMPREF0240_RS18990, HMPREF0240_RS05370, HMPREF0240_RS03795, HMPREF0240_RS14405, HMPREF0240_RS20670, HMPREF0240_RS04395, HMPREF0240_RS14400, HMPREF0240_RS08165, HMPREF0240_RS12975, HMPREF0240_RS19735, HMPREF0240_RS05070, HMPREF0240_RS20815, HMPREF0240_RS10725, HMPREF0240_RS07410, HMPREF0240_RS20620